# De Novo Triacylglycerol Biosynthesis TG(22:0/22:5(4Z,7Z,10Z,13Z,16Z)/20:3(5Z,8Z,11Z)) (SMP0134293)

Organism: Mus musculus
Category: Metabolite Pathway / Metabolic

## Description
A triglyceride (TG, triacylglycerol, TAG, or triacylglyceride) is an ester derived from glycerol and three fatty acids. Triglycerides are the main constituents of body fat in humans and other animals, as well as vegetable fat. They are also present in the blood to enable the bidirectional transference of adipose fat and blood glucose from the liver, and are a major component of human skin oils. (Wikipedia) De novo biosynthesis of triglycerides is also known as the phosphatidic acid pathway, and it is mainly associated with the liver and adipose tissue. All membrane-localized enzymes are coloured dark green in the image. First, dihydroxyacetone phosphate (or glycerone phosphate) from glycolysis is used by the cytosolic enzyme glycerol-3-phosphate dehydrogenase [NAD(+)] to synthesize sn-glycerol 3-phosphate. Second, the mitochondrial outer membrane enzyme glycerol-3-phosphate acyltransferase esterifies an acyl-group to the sn-1 position of sn-glycerol 3-phosphate to form 1-acyl-sn-glycerol 3-phosphate (lysophosphatidic acid or LPA). The next three steps are localized to the endoplasmic reticulum membrane. The enzyme 1-acyl-sn-glycerol-3-phosphate acyltransferase converts LPA into phosphatidic acid (1,2-diacyl-sn-glycerol 3-phosphate) by esterifying an acyl-group to the sn-2 position of the glycerol backbone. Next, magnesium-dependent phosphatidate phosphatase catalyzes the conversion of phosphatidic acid into diacylglycerol. Last, the enzyme diacylglycerol O-acyltransferase synthesizes triacylglycerol from diacylglycerol and a fatty acyl-CoA.

## Proteins
Glycerol-3-phosphate dehydrogenase [NAD(+)], cytoplasmic (Gpd1, P13707)

## Metabolites
Coenzyme A; DG(22:0/22:5(4Z,7Z,10Z,13Z,16Z)/0:0); Dihydroxyacetone phosphate; Docosanoyl-CoA; Glycerol 3-phosphate; Hydrogen Ion; LysoPA(22:0/0:0); Meadoyl-CoA; NAD; NADH; Osbondoyl-CoA; PA(22:0/22:5(4Z,7Z,10Z,13Z,16Z)); Phosphate; TG(22:0/22:5(4Z,7Z,10Z,13Z,16Z)/20:3(5Z,8Z,11Z)); Water

## Reactions among these elements
1. Dihydroxyacetone phosphate + NADH => Glycerol 3-phosphate + NAD; catalyst: Glycerol-3-phosphate dehydrogenase [NAD(+)], cytoplasmic (Gpd1)
2. Docosanoyl-CoA + Glycerol 3-phosphate => Coenzyme A + LysoPA(22:0/0:0); catalyst: Glycerol-3-phosphate acyltransferase (Gpam)
3. LysoPA(22:0/0:0) + Osbondoyl-CoA => Coenzyme A + PA(22:0/22:5(4Z,7Z,10Z,13Z,16Z)); catalyst: 1-Acyl-sn-glycerol-3-phosphate acyltransferase (Agpat2)
4. PA(22:0/22:5(4Z,7Z,10Z,13Z,16Z)) + Water => DG(22:0/22:5(4Z,7Z,10Z,13Z,16Z)/0:0) + Phosphate; catalyst: Phosphatidate phosphatase (Lpin1)
5. DG(22:0/22:5(4Z,7Z,10Z,13Z,16Z)/0:0) + Meadoyl-CoA => TG(22:0/22:5(4Z,7Z,10Z,13Z,16Z)/20:3(5Z,8Z,11Z)) + Coenzyme A; catalyst: Diacylglycerol O-acyltransferase

## References
PMID 3027100, PMID 3755721, PMID 3015943, PMID 1721057, PMID 16682971, PMID 16141072, PMID 9299423, PMID 14656967, PMID 15367102, PMID 11792863, PMID 11138012, PMID 9789033